A KEGG organism pathway
Organism: Acinetobacter baumannii AB030 (Prokaryotes > Bacteria > other Gammaproteobacteria > Acinetobacter)
Genes are placed on KEGG's reference pathway by orthology. The organism may not use every step.

Genes
* ligA (IX87_18330): NAD-dependent DNA ligase LigA [K01972; EC 6.5.1.2]
* IX87_00195: DNA helicase [K02314; EC 5.6.2.3]
* IX87_02145: DNA helicase [K02314; EC 5.6.2.3]
* IX87_06065: DNA helicase [K02314; EC 5.6.2.3]
* IX87_06860: DNA helicase [K02314; EC 5.6.2.3]
* IX87_10590: DNA helicase [K02314; EC 5.6.2.3]
* IX87_18620: DNA helicase [K02314; EC 5.6.2.3]
* IX87_18520: DNA primase [K02316; EC 2.7.7.101]
* IX87_17560: DNA polymerase I [K02335; EC 2.7.7.7]
* IX87_02905: DNA polymerase III subunit alpha [K02337; EC 2.7.7.7]
* IX87_14440: DNA polymerase III subunit beta [K02338; EC 2.7.7.7]
* IX87_15680: DNA polymerase III subunit chi [K02339; EC 2.7.7.7]
* IX87_17190: DNA polymerase III subunit delta [K02340; EC 2.7.7.7]
* IX87_02330: DNA polymerase III subunit delta' [K02341; EC 2.7.7.7]
* IX87_06235: DNA polymerase III subunits gamma and tau [K02343; EC 2.7.7.7]
* IX87_13440: recombinase RecB [K03111]
* IX87_05135: ribonuclease HII [K03470; EC 3.1.26.4]
* IX87_05675: DNA polymerase III subunit epsilon [K14159; EC 3.1.26.4, 2.7.7.7]

The pathway described above: DNA replication - Acinetobacter baumannii AB030
KEGG pathway abau03030
Class: Genetic Information Processing > Replication and repair

A complex network of interacting proteins and enzymes is required for DNA replication. Generally, DNA replication follows a multistep enzymatic pathway. At the DNA replication fork, a DNA helicase (DnaB or MCM complex) precedes the DNA synthetic machinery and unwinds the duplex parental DNA in cooperation with the SSB or RPA. On the leading strand, replication occurs continuously in a 5 to 3 direction, whereas on the lagging strand, DNA replication occurs discontinuously by synthesis and joining of short Okazaki fragments. In prokaryotes, the leading strand replication apparatus consists of a DNA polymerase (pol III core), a sliding clamp (beta), and a clamp loader (gamma delta complex). The DNA primase (DnaG) is needed to form RNA primers. Normally, during replication of the lagging-strand DNA template, an RNA primer is removed either by an RNase H or by the 5 to 3 exonuclease activity of DNA pol I, and the DNA ligase joins the Okazaki fragments. In eukaryotes, three DNA polymerases (alpha, delta, and epsilon) have been identified. DNA primase forms a permanent complex with DNA polymerase alpha. PCNA and RFC function as a clamp and a clamp loader. FEN 1 and RNase H1 remove the RNA from the Okazaki fragments and DNA ligase I joins the DNA.
